Path2Models BMID000000142339: Terpenoid backbone biosynthesis
Organism: Mycobacterium canettii CIPT 140070017
17 reactions and 24 genes.
The model assigns no subsystems; reactions are grouped by the KEGG pathway of their KEGG reaction, so a group may be only a fragment of its pathway. Arrows are two-way because the pipeline did not curate directions.

- CoA + acetoacetyl-CoA(4-) <=> 2 acetyl-CoA(4-) in the intracellular. Acetyl-CoA:acetyl-CoA C-acetyltransferase (EC 2.3.1.16, 2.3.1.9), encoded by BN45_100014 or BN45_100041 or BN45_100051 or BN45_10267 or BN45_20150 or BN45_20211 or BN45_30114 or BN45_30404 or BN45_50132.
- H(+) + pyruvate + D-glyceraldehyde 3-phosphate <=> CO(2) + 1-deoxy-D-xylulose 5-phosphate(2-) in the intracellular. 1-Deoxy-D-xylulose-5-phosphate pyruvate-lyase (carboxylating) (EC 2.2.1.7), encoded by BN45_51061 or BN45_70021.
- H(+) + NADPH + 1-deoxy-D-xylulose 5-phosphate(2-) <=> 2-C-methyl-D-erythritol 4-phosphate(2-) + NADP(+) in the intracellular. 1-Deoxy-D-xylulose-5-phosphate isomeroreductase (EC 1.1.1.267), encoded by BN45_51274.
- H(+) + diphosphate(3-) + 4-CDP-2-C-methyl-D-erythritol(2-) <=> H(+) + 2-C-methyl-D-erythritol 4-phosphate(2-) + CTP(3-) in the intracellular. CTP: 2-C-Methyl-D-erythritol 4-phosphate cytidylyltransferase (EC 2.7.7.60), encoded by BN45_100097.
- Dimethylallyl diphosphate + H2O + NADP(+) <=> H(+) + NADPH + 1-hydroxy-2-methyl-2-(E)-butenyl 4-diphosphate in the intracellular. dimethyallyl diphosphate:NADP+ oxidoreductase (EC 1.17.1.2), encoded by BN45_30154 or BN45_70022.
- H(+) + 2-C-methyl-D-erythritol 2,4-cyclic diphosphate(2-) + 2 reduced ferredoxin <=> 2 oxidized ferredoxin + H2O + 1-hydroxy-2-methyl-2-(E)-butenyl 4-diphosphate in the intracellular. (E)-4-hydroxy-3-methylbut-2-en-1-yl-diphosphate:oxidized ferredoxin oxidoreductase (hydrating) (EC 1.17.7.1), encoded by BN45_51272.
- Dimethylallyl diphosphate + H2O + NAD(+) <=> H(+) + NADH(2-) + 1-hydroxy-2-methyl-2-(E)-butenyl 4-diphosphate in the intracellular. R08210 (EC 1.17.1.2), encoded by BN45_30154 or BN45_70022.
- H2O + NADP(+) + Isopentenyl diphosphate <=> H(+) + NADPH + 1-hydroxy-2-methyl-2-(E)-butenyl 4-diphosphate in the intracellular. isopentenyl-diphosphate:NAD(P)+ oxidoreductase (EC 1.17.1.2), encoded by BN45_30154 or BN45_70022.
- H2O + NAD(+) + Isopentenyl diphosphate <=> H(+) + NADH(2-) + 1-hydroxy-2-methyl-2-(E)-butenyl 4-diphosphate in the intracellular. isopentenyl-diphosphate:NAD+ oxidoreductase (EC 1.17.1.2), encoded by BN45_30154 or BN45_70022.
- H(+) + 4-CDP-2-C-methyl-D-erythritol 2-phosphate + ADP <=> 4-CDP-2-C-methyl-D-erythritol(2-) + ATP in the intracellular. ATP:4-(Cytidine 5'-diphospho)-2-C-methyl-D-erythritol 2-phosphotransferase (EC 2.7.1.148), encoded by BN45_30043.
- 4-CDP-2-C-methyl-D-erythritol 2-phosphate <=> 2-C-methyl-D-erythritol 2,4-cyclic diphosphate(2-) + CMP in the intracellular. 2-Phospho-4-(cytidine 5'-diphospho)-2-C-methyl-D-erythritol CMP-lyase (cyclizing) (EC 4.6.1.12), encoded by BN45_100096.
- Dimethylallyl diphosphate <=> Isopentenyl diphosphate in the intracellular. Isopentenyl-diphosphate delta3-delta2-isomerase (EC 5.3.3.2), encoded by BN45_40238.
- Dimethylallyl diphosphate + Isopentenyl diphosphate <=> Geranyl diphosphate + diphosphate(3-) in the intracellular. GPPSYN-RXN (EC 2.5.1.1, 2.5.1.10, 2.5.1.29), encoded by BN45_50499 or BN45_70041.
- 3 H(+) + Geranyl diphosphate + Isopentenyl diphosphate <=> diphosphate(3-) + (2Z,6E)-Farnesyl diphosphate in the intracellular. Z-farnesyl diphosphate synthase (EC 2.5.1.68), encoded by BN45_30130.
- Geranyl diphosphate + Isopentenyl diphosphate <=> diphosphate(3-) + Farnesyl diphosphate in the intracellular. Geranyl-diphosphate:isopentenyl-diphosphate geranyltrans-transferase (EC 2.5.1.1, 2.5.1.10, 2.5.1.29), encoded by BN45_50499 or BN45_70041.
- Farnesyl diphosphate + Isopentenyl diphosphate <=> diphosphate(3-) + Geranylgeranyl diphosphate in the intracellular. trans,trans-Farnesyl-diphosphate:isopentenyl-diphosphate farnesyltranstransferase (EC 2.5.1.29), encoded by BN45_50499 or BN45_70041.
- Farnesyl diphosphate + 4 Isopentenyl diphosphate <=> 4 diphosphate(3-) + all-trans-Heptaprenyl diphosphate in the intracellular. (2E,6E)-farnesyl-diphosphate:isopentenyl-diphosphate farnesyltranstransferase (adding 4 isopentenyl units) (EC 2.5.1.30), encoded by BN45_10629 or BN45_30017.